One subsystem of AGORA2 Haemophilus influenzae PittGG, a genome-scale metabolic model of Haemophilus influenzae PittGG, version 2.01: 17 reactions and 7 genes.
Reactions are grouped by the subsystem they have in other AGORA2 strains.

1. ATP synthase (four protons for one ATP), periplasmatic
   ADP [cytoplasm] + 4 H+ [periplasm] + phosphate [cytoplasm] → ATP [cytoplasm] + H2O [cytoplasm] + 3 H+ [cytoplasm]

2. cytochrome oxidase bd (ubiquinol-8: 2 protons), periplasmatic
   2 H+ [cytoplasm] + 0.5 O2 [cytoplasm] + Ubiquinol-8 [cytoplasm] → H2O [cytoplasm] + 2 H+ [periplasm] + Ubiquinone-8 [cytoplasm]

3. formate dehydrogenase (quinone-8: 2 protons), periplasmatic
   Formate [cytoplasm] + 3 H+ [cytoplasm] + Ubiquinone-8 [cytoplasm] → CO2 [cytoplasm] + 2 H+ [periplasm] + Ubiquinol-8 [cytoplasm]

4. hydrogenase (ubiquinone-8: 2 protons), periplasmatic
   Hydrogen [cytoplasm] + 2 H+ [cytoplasm] + Ubiquinone-8 [cytoplasm] → 2 H+ [periplasm] + Ubiquinol-8 [cytoplasm]

5. NADH dehydrogenase (ubiquinone-8 ), EC 1.6.5.3
   H+ + NADH + Ubiquinone-8 → NAD+ + Ubiquinol-8  (cytoplasm)
   Genes: Haemophilus_influenzae_PittGG__.RAST.CDS.1452 or Haemophilus_influenzae_PittGG__.RAST.CDS.1453

6. Nitrate reductase (Ubiquinol-8), periplasmatic
   2 H+ [cytoplasm] + Nitrate [cytoplasm] + Ubiquinol-8 [cytoplasm] → H2O [cytoplasm] + 2 H+ [periplasm] + Nitrite [cytoplasm] + Ubiquinone-8 [cytoplasm]

7. Cytochrome c nitrite reductase, EC 1.7.2.2
   6 Ferricytochrome c + 2 H2O + Ammonium ⇌ 6 Ferrocytochrome C + 8 H+ + Nitrite  (cytoplasm)
   Genes: Haemophilus_influenzae_PittGG__.RAST.CDS.1802

8. cytochrome oxidase bd (menaquinol-8: 2 protons), periplasmatic
   2 H+ [cytoplasm] + Menaquinol 8 [cytoplasm] + 0.5 O2 [cytoplasm] → H2O [cytoplasm] + 2 H+ [periplasm] + Menaquinone 8 [cytoplasm]

9. NADH dehydrogenase (menaquinone-8 & 0 protons), EC 1.6.5.3
   H+ + Menaquinone 8 + NADH → Menaquinol 8 + NAD+  (cytoplasm)
   Genes: Haemophilus_influenzae_PittGG__.RAST.CDS.1452 or Haemophilus_influenzae_PittGG__.RAST.CDS.1453

10. Dimethyl sulfoxide reductase (Menaquinol 8), EC 1.8.5.3
   Dimethyl sulfoxide + Menaquinol 8 → Dimethyl sulfide + H2O + Menaquinone 8  (cytoplasm)
   Genes: Haemophilus_influenzae_PittGG__.RAST.CDS.1778 and (Haemophilus_influenzae_PittGG__.RAST.CDS.1780 or Haemophilus_influenzae_PittGG__.RAST.CDS.1779) and Haemophilus_influenzae_PittGG__.RAST.CDS.1777

11. Nitrate reductase (Menaquinol-8), periplasmatic
   2 H+ [cytoplasm] + Menaquinol 8 [cytoplasm] + Nitrate [cytoplasm] → H2O [cytoplasm] + 2 H+ [periplasm] + Menaquinone 8 [cytoplasm] + Nitrite [cytoplasm]

12. Trimethylamine N-oxide reductase (menaquinol 8), EC 1.6.6.9
   H+ + Menaquinol 8 + Trimethylamine N-oxide → H2O + Menaquinone 8 + trimethylamine  (cytoplasm)
   Genes: Haemophilus_influenzae_PittGG__.RAST.CDS.1778 and Haemophilus_influenzae_PittGG__.RAST.CDS.1777 and (Haemophilus_influenzae_PittGG__.RAST.CDS.1779 or Haemophilus_influenzae_PittGG__.RAST.CDS.1780)

13. Trimethylamine N-oxide reductase menaquinol 8 (extracellular) irreversible, periplasmatic
   H+ [periplasm] + Menaquinol 8 [cytoplasm] + Trimethylamine N-oxide [periplasm] → H2O [periplasm] + Menaquinone 8 [cytoplasm] + trimethylamine [periplasm]

14. Trimethylamine N-oxide reductase demethylmenaquinol 8 (extracellular), periplasmatic
   2-Demethylmenaquinol 8 [cytoplasm] + H+ [periplasm] + Trimethylamine N-oxide [periplasm] ⇌ 2-Demethylmenaquinone 8 [cytoplasm] + H2O [periplasm] + trimethylamine [periplasm]

15. NADH dehydrogenase (demethylmenaquinone-8 & 0 protons), EC 1.6.5.3
   2-Demethylmenaquinone 8 + H+ + NADH → 2-Demethylmenaquinol 8 + NAD+  (cytoplasm)
   Genes: Haemophilus_influenzae_PittGG__.RAST.CDS.1453 or Haemophilus_influenzae_PittGG__.RAST.CDS.1452

16. Dimethyl sulfoxide reductase (Demethylmenaquinol 8), EC 1.8.5.3
   2-Demethylmenaquinol 8 + Dimethyl sulfoxide → 2-Demethylmenaquinone 8 + Dimethyl sulfide + H2O  (cytoplasm)
   Genes: (Haemophilus_influenzae_PittGG__.RAST.CDS.1780 or Haemophilus_influenzae_PittGG__.RAST.CDS.1779) and Haemophilus_influenzae_PittGG__.RAST.CDS.1777 and Haemophilus_influenzae_PittGG__.RAST.CDS.1778

17. Trimethylamine N-oxide reductase (demethylmenaquinol 8), EC 1.6.6.9
   2-Demethylmenaquinol 8 + H+ + Trimethylamine N-oxide → 2-Demethylmenaquinone 8 + H2O + trimethylamine  (cytoplasm)
   Genes: Haemophilus_influenzae_PittGG__.RAST.CDS.1777 and (Haemophilus_influenzae_PittGG__.RAST.CDS.1780 or Haemophilus_influenzae_PittGG__.RAST.CDS.1779) and Haemophilus_influenzae_PittGG__.RAST.CDS.1778

Subsystem: Respiration